A KEGG organism pathway
Organism: Rhodococcus sp. W8901 (Prokaryotes > Bacteria > Actinomycetota > Rhodococcus)
Genes are placed on KEGG's reference pathway by orthology. The organism may not use every step.
Only part of this genome's gene assignments is listed here.

Reaction sequence 1:
(1) Octanoyl-[acp] => [Lipoyl-carrier protein E2]-N6-octanoyl-L-lysine. Octanoyl-[acp] + Lipoyl-carrier protein E2 <=> [Lipoyl-carrier protein E2]-N6-octanoyl-L-lysine + Acyl-carrier protein (R12427, EC 2.3.1.181). Catalysed by lipoyl(octanoyl) transferase: lipB (HUN07_16475).
(2) [Lipoyl-carrier protein E2]-N6-octanoyl-L-lysine => Enzyme N6-(dihydrolipoyl)lysine. [Lipoyl-carrier protein E2]-N6-octanoyl-L-lysine + [Fe-S] cluster scaffold protein carrying a [4Fe-4S]2+ cluster + 2 S-Adenosyl-L-methionine + 2 Reduced [2Fe-2S] ferredoxin + 8 H+ <=> Enzyme N6-(dihydrolipoyl)lysine + [Fe-S] cluster scaffold protein + 2 Hydrogen sulfide + 4 Fe2+ + 2 L-Methionine + 2 5'-Deoxyadenosine + 2 Oxidized [2Fe-2S] ferredoxin (R12423, EC 2.8.1.8). Catalysed by lipoyl synthase: lipA (HUN07_16480).
(3) From the substrate of step 1: Octanoyl-[acp] => [Glycine cleavage system H]-N6-octanoyl-L-lysine. Octanoyl-[acp] + Glycine cleavage system H <=> [Glycine cleavage system H]-N6-octanoyl-L-lysine + Acyl-carrier protein (R12428, EC 2.3.1.181). Catalysed by lipoyl(octanoyl) transferase: lipB.
(4) [Glycine cleavage system H]-N6-octanoyl-L-lysine => Dihydrolipoylprotein. [Glycine cleavage system H]-N6-octanoyl-L-lysine + [Fe-S] cluster scaffold protein carrying a [4Fe-4S]2+ cluster + 2 S-Adenosyl-L-methionine + 2 Reduced [2Fe-2S] ferredoxin + 8 H+ <=> Dihydrolipoylprotein + [Fe-S] cluster scaffold protein + 2 Hydrogen sulfide + 4 Fe2+ + 2 L-Methionine + 2 5'-Deoxyadenosine + 2 Oxidized [2Fe-2S] ferredoxin (R12424, EC 2.8.1.8). Catalysed by lipoyl synthase: lipA.

Reaction sequence 2 (genes listed for only part of it):
(1) Uroporphyrinogen III => Precorrin 2. 2 S-Adenosyl-L-methionine + Uroporphyrinogen III <=> 2 S-Adenosyl-L-homocysteine + Precorrin 2 (R03194, EC 2.1.1.107). Catalysed by uroporphyrin-III C-methyltransferase / precorrin-2 dehydrogenase / sirohydrochlorin ferrochelatase: cobA (HUN07_10815).
(2) Precorrin 2 => Precorrin 3A. S-Adenosyl-L-methionine + Precorrin 2 <=> S-Adenosyl-L-homocysteine + Precorrin 3A + H+ (R03948, EC 2.1.1.130). Catalysed by precorrin-2 C20-methyltransferase / precorrin-3B C17-methyltransferase: cobJ (HUN07_13440).
(3) Precorrin 3A => Precorrin 3B. Precorrin 3A + Oxygen + NADH + H+ <=> Precorrin 3B + NAD+ + H2O (R05217, EC 1.14.13.83). Catalysed by precorrin-3B synthase: cobG (HUN07_13450).
(4) Precorrin 3B => Precorrin 4. S-Adenosyl-L-methionine + Precorrin 3B <=> S-Adenosyl-L-homocysteine + Precorrin 4 (R05180, EC 2.1.1.131). Catalysed by precorrin-2 C20-methyltransferase / precorrin-3B C17-methyltransferase: cobJ.
(5) Precorrin 4 => Precorrin 5. S-Adenosyl-L-methionine + Precorrin 4 <=> S-Adenosyl-L-homocysteine + Precorrin 5 (R05181, EC 2.1.1.133). Catalysed by precorrin-4/cobalt-precorrin-4 C11-methyltransferase: cobM (HUN07_13195).
(6) Precorrin 5 => Precorrin 6X. Reaction R05219.
(7) Precorrin 6X => Precorrin 6Y. Reaction R05150.
(8) Precorrin 6Y => Precorrin 8X. 2 S-Adenosyl-L-methionine + Precorrin 6Y <=> 2 S-Adenosyl-L-homocysteine + Precorrin 8X + CO2 (R05149, EC 2.1.1.132). Catalysed by precorrin-6B C5,15-methyltransferase / cobalt-precorrin-6B C5,C15-methyltransferase: cbiE (HUN07_13190).
(9) Precorrin 8X => Hydrogenobyrinate. Reaction R05177.
(10) Hydrogenobyrinate => Hydrogenobyrinate a,c diamide. Hydrogenobyrinate + 2 L-Glutamine + 2 ATP + 2 H2O <=> Hydrogenobyrinate a,c diamide + 2 Orthophosphate + 2 L-Glutamate + 2 ADP (R05224, EC 6.3.5.9). Catalysed by cobyrinic acid a,c-diamide synthase: HUN07_10805.
(11) Hydrogenobyrinate a,c diamide => Cob(II)yrinate a,c diamide. Reaction R05227.

Reaction sequence 3 (genes listed for only part of it):
(1) L-Glutamyl-tRNA(Glu) => (S)-4-Amino-5-oxopentanoate. Reaction R04109.
(2) (S)-4-Amino-5-oxopentanoate => 5-Aminolevulinate. Reaction R02272.
(3) 5-Aminolevulinate => Porphobilinogen. 2 5-Aminolevulinate <=> Porphobilinogen + 2 H2O (R00036, EC 4.2.1.24). Catalysed by porphobilinogen synthase: hemB (HUN07_21450).
(4) Porphobilinogen => Hydroxymethylbilane. 4 Porphobilinogen + H2O <=> Hydroxymethylbilane + 4 Ammonia (R00084, EC 2.5.1.61). Catalysed by hydroxymethylbilane synthase: hemC (HUN07_21460).
(5) Hydroxymethylbilane => Uroporphyrinogen III. Reaction R03165.
(6) Uroporphyrinogen III => Precorrin 2. Reaction R03194 (cobA), as in step 1 of reaction sequence 2.
(7) Precorrin 2 => Sirohydrochlorin. Precorrin 2 + NAD+ <=> Sirohydrochlorin + NADH + H+ (R03947, EC 1.3.1.76). Catalysed by uroporphyrin-III C-methyltransferase / precorrin-2 dehydrogenase / sirohydrochlorin ferrochelatase: cobA.
(8) Sirohydrochlorin => Siroheme. Siroheme + 2 H+ <=> Fe2+ + Sirohydrochlorin (R02864, EC 4.99.1.4). Catalysed by uroporphyrin-III C-methyltransferase / precorrin-2 dehydrogenase / sirohydrochlorin ferrochelatase: cobA.

Reaction sequence 4 (genes listed for only part of it):
(1) UMP <=> UDP. Reaction R00158.
(2) UDP <=> UTP. ATP + UDP <=> ADP + UTP (R00156, EC 2.7.4.6). Catalysed by nucleoside-diphosphate kinase: ndk (HUN07_17395).
(3) UTP => CTP. ATP + UTP + Ammonia <=> ADP + Orthophosphate + CTP (R00571, EC 6.3.4.2). Catalysed by CTP synthase: HUN07_14560. Alternatively: ATP + UTP + L-Glutamine + H2O <=> ADP + Orthophosphate + CTP + L-Glutamate (R00573, EC 6.3.4.2). Catalysed by CTP synthase: HUN07_14560.
(4) CTP <=> CDP. ATP + CDP <=> ADP + CTP (R00570, EC 2.7.4.6). Catalysed by nucleoside-diphosphate kinase: ndk.

Further reactions:
Cobalt-sirohydrochlorin => Cobalt-factor III. Cobalt-sirohydrochlorin + S-Adenosyl-L-methionine <=> Cobalt-factor III + S-Adenosyl-L-homocysteine (R05808, EC 2.1.1.151). Catalysed by precorrin-2 C20-methyltransferase / precorrin-3B C17-methyltransferase: cobJ.
Cobalt-precorrin 4 => Cobalt-precorrin 5A. Cobalt-precorrin 4 + S-Adenosyl-L-methionine <=> Cobalt-precorrin 5A + S-Adenosyl-L-homocysteine (R05810, EC 2.1.1.271). Catalysed by precorrin-4/cobalt-precorrin-4 C11-methyltransferase: cobM.
Cobalt-dihydro-precorrin 6 => Cobalt-precorrin 7. Cobalt-dihydro-precorrin 6 + S-Adenosyl-L-methionine <=> Cobalt-precorrin 7 + S-Adenosyl-L-homocysteine + CO2 (R07774, EC 2.1.1.196). Catalysed by precorrin-6B C5,15-methyltransferase / cobalt-precorrin-6B C5,C15-methyltransferase: cbiE.
Cobalt-precorrin 7 => Cobalt-precorrin 8. Cobalt-precorrin 7 + S-Adenosyl-L-methionine <=> Cobalt-precorrin 8 + S-Adenosyl-L-homocysteine (R07775, EC 2.1.1.289). Catalysed by precorrin-6B C5,15-methyltransferase / cobalt-precorrin-6B C5,C15-methyltransferase: cbiE.
Cobyrinate => Cob(II)yrinate a,c diamide. Cobyrinate + 2 L-Glutamine + 2 ATP + 2 H2O <=> Cob(II)yrinate a,c diamide + 2 L-Glutamate + 2 ADP + 2 Orthophosphate (R05815, EC 6.3.5.11). Catalysed by cobyrinic acid a,c-diamide synthase: HUN07_10805.
(1R,6R)-6-Hydroxy-2-succinylcyclohexa-2,4-diene-1-carboxylate => 2-Succinylbenzoate. 2-Succinylbenzoate + H2O <=> (1R,6R)-6-Hydroxy-2-succinylcyclohexa-2,4-diene-1-carboxylate (R04031, EC 4.2.1.113). Catalysed by o-succinylbenzoate synthase: HUN07_21175.
L-Glutamate => L-Glutamyl-tRNA(Glu). tRNA(Glu) + L-Glutamate + ATP <=> L-Glutamyl-tRNA(Glu) + Diphosphate + AMP (R05578, EC 6.1.1.17). Catalysed by glutamyl-tRNA synthetase: gluQRS (HUN07_02255), HUN07_18185.
Uroporphyrinogen III => Coproporphyrinogen III. Uroporphyrinogen III <=> Coproporphyrinogen III + 4 CO2 (R03197, EC 4.1.1.37). Catalysed by uroporphyrinogen decarboxylase: hemE (HUN07_11795).
2,5-Diamino-6-(5-phospho-D-ribosylamino)pyrimidin-4(3H)-one => 5-Amino-6-(5'-phosphoribosylamino)uracil. 2,5-Diamino-6-(5-phospho-D-ribosylamino)pyrimidin-4(3H)-one + H2O <=> 5-Amino-6-(5'-phosphoribosylamino)uracil + Ammonia (R03459, EC 3.5.4.26). Catalysed by diaminohydroxyphosphoribosylaminopyrimidine deaminase / 5-amino-6-(5-phosphoribosylamino)uracil reductase: ribD (HUN07_12430).
5-Amino-6-(5'-phosphoribosylamino)uracil => 5-Amino-6-(5'-phospho-D-ribitylamino)uracil. 5-Amino-6-(5'-phospho-D-ribitylamino)uracil + NADP+ <=> 5-Amino-6-(5'-phosphoribosylamino)uracil + NADPH + H+ (R03458, EC 1.1.1.193). Catalysed by diaminohydroxyphosphoribosylaminopyrimidine deaminase / 5-amino-6-(5-phosphoribosylamino)uracil reductase: ribD.
Cob(II)yrinate a,c diamide => Adenosyl cobyrinate a,c diamide. 2 ATP + 2 Cob(II)yrinate a,c diamide + [Reduced NADPH---hemoprotein reductase] <=> 2 Triphosphate + 2 Adenosyl cobyrinate a,c diamide + [Oxidized NADPH---hemoprotein reductase] (R12184, EC 2.5.1.17). Catalysed by cob(I)alamin adenosyltransferase: cobO (HUN07_10800).
Dimethylbenzimidazole => N1-(5-Phospho-alpha-D-ribosyl)-5,6-dimethylbenzimidazole. Nicotinate D-ribonucleotide + Dimethylbenzimidazole <=> Nicotinate + N1-(5-Phospho-alpha-D-ribosyl)-5,6-dimethylbenzimidazole + H+ (R04148, EC 2.4.2.21). Catalysed by nicotinate-nucleotide--dimethylbenzimidazole phosphoribosyltransferase: cobT (HUN07_16435).
Deamino-NAD+ => NAD+. ATP + Deamino-NAD+ + Ammonia <=> AMP + Diphosphate + NAD+ (R00189, EC 6.3.1.5). Catalysed by NAD+ synthase: nadE (HUN07_18505).
Glycine => Iminoglycine. Glycine + Oxygen <=> Iminoglycine + Hydrogen peroxide (R07463, EC 1.4.3.19). Catalysed by glycine oxidase: thiO (HUN07_22195).
D-Mannose 1-phosphate => GDP-mannose. GTP + D-Mannose 1-phosphate <=> Diphosphate + GDP-mannose (R00885, EC 2.7.7.13). Catalysed by mannose-1-phosphate guanylyltransferase: HUN07_19340.
7,8-Dihydroneopterin => 6-(Hydroxymethyl)-7,8-dihydropterin. 7,8-Dihydroneopterin <=> Glycolaldehyde + 6-(Hydroxymethyl)-7,8-dihydropterin (R03504, EC 4.1.2.25). Catalysed by 7,8-dihydroneopterin aldolase/epimerase/oxygenase: folB (HUN07_03505).
6-(Hydroxymethyl)-7,8-dihydropterin => Dihydropteroate. 6-(Hydroxymethyl)-7,8-dihydropterin + 4-Aminobenzoate <=> Dihydropteroate + H2O (R03066, EC 2.5.1.15). Catalysed by dihydropteroate synthase: folP (HUN07_03500).
6-Hydroxymethyl-7,8-dihydropterin diphosphate => Dihydropteroate. 6-Hydroxymethyl-7,8-dihydropterin diphosphate + 4-Aminobenzoate <=> Diphosphate + Dihydropteroate (R03067, EC 2.5.1.15). Catalysed by dihydropteroate synthase: folP.
L-Gulonate => L-Gulono-1,4-lactone. L-Gulono-1,4-lactone + H2O <=> L-Gulonate (R02933, EC 3.1.1.17). Catalysed by gluconolactonase: HUN07_24365.
3-Methyl-2-oxobutanoic acid => 2-Dehydropantoate. 5,10-Methylenetetrahydrofolate + 3-Methyl-2-oxobutanoic acid + H2O <=> Tetrahydrofolate + 2-Dehydropantoate (R01226, EC 2.1.2.11). Catalysed by 3-methyl-2-oxobutanoate hydroxymethyltransferase: panB (HUN07_16610).
Pantetheine 4'-phosphate => Dephospho-CoA. ATP + Pantetheine 4'-phosphate <=> Diphosphate + Dephospho-CoA (R03035, EC 2.7.7.3). Catalysed by pantetheine-phosphate adenylyltransferase: coaD (HUN07_18050).
L-Glutamine => Carbamoyl phosphate. 2 ATP + L-Glutamine + HCO3- + H2O <=> 2 ADP + Orthophosphate + L-Glutamate + Carbamoyl phosphate (R00575, EC 6.3.5.5). Catalysed by carbamoyl-phosphate synthase large subunit: carB (HUN07_12275); carbamoyl-phosphate synthase small subunit: carA (HUN07_12270).
Orotidine 5'-phosphate => UMP. Orotidine 5'-phosphate <=> UMP + CO2 (R00965, EC 4.1.1.23). Catalysed by orotidine-5'-phosphate decarboxylase: pyrF (HUN07_12280).
(2S)-Lactyl-2-diphospho-5'-guanosine + 7,8-Didemethyl-8-hydroxy-5-deazariboflavin => Coenzyme F420-0. 7,8-Didemethyl-8-hydroxy-5-deazariboflavin + (2S)-Lactyl-2-diphospho-5'-guanosine <=> Coenzyme F420-0 + GMP (R09398, EC 2.7.8.28). Catalysed by LPPG:FO 2-phospho-L-lactate transferase: HUN07_19260.
7,8-Diaminononanoate => Dethiobiotin. ATP + 7,8-Diaminononanoate + CO2 <=> ADP + Orthophosphate + Dethiobiotin (R03182, EC 6.3.3.3). Catalysed by dethiobiotin synthetase: bioD (HUN07_15665).
Dethiobiotin => Biotin. Dethiobiotin + Sulfur donor + 2 S-Adenosyl-L-methionine + 2 e- + 2 H+ <=> Biotin + 2 L-Methionine + 2 5'-Deoxyadenosine (R01078, EC 2.8.1.6). Catalysed by biotin synthase: bioB (HUN07_15500).
Iminoaspartate => Quinolinate. Quinolinate + 2 H2O + Orthophosphate <=> Iminoaspartate + Glycerone phosphate (R04292, EC 2.5.1.72). Catalysed by quinolinate synthase: nadA (HUN07_15270).
GTP => (8S)-3',8-Cyclo-7,8-dihydroguanosine 5'-triphosphate. GTP + S-Adenosyl-L-methionine + Reduced acceptor <=> (8S)-3',8-Cyclo-7,8-dihydroguanosine 5'-triphosphate + 5'-Deoxyadenosine + L-Methionine + Acceptor (R09394, EC 4.1.99.22). Catalysed by GTP 3',8-cyclase: moaA (HUN07_18520).
Precursor Z => Molybdopterin. Precursor Z + 2 Thiocarboxy-[sulfur-carrier protein] <=> Molybdopterin + 2 Sulfur-carrier protein (R09395, EC 2.8.1.12). Catalysed by molybdopterin synthase catalytic subunit: HUN07_18535.
8-Amino-7-(carboxyamino)nonanoate => Dethiobiotin. 8-Amino-7-(carboxyamino)nonanoate + ATP <=> Dethiobiotin + ADP + Orthophosphate (R12934, EC 6.3.3.3). Catalysed by dethiobiotin synthetase: bioD.
ADP => ATP. ATP + NDP <=> ADP + Nucleoside triphosphate (R00331, EC 2.7.4.6). Catalysed by nucleoside-diphosphate kinase: ndk.
L-Glutamate => gamma-L-Glutamyl-L-cysteine. ATP + L-Glutamate + L-Cysteine <=> ADP + Orthophosphate + gamma-L-Glutamyl-L-cysteine (R00894, EC 6.3.2.2). Catalysed by glutamate---cysteine ligase: egtA (HUN07_07605).
D-Ribose 5-phosphate + D-Glyceraldehyde 3-phosphate + L-Glutamine => Pyridoxal phosphate. D-Ribose 5-phosphate + D-Glyceraldehyde 3-phosphate + L-Glutamine <=> Pyridoxal phosphate + L-Glutamate + 3 H2O + Orthophosphate (R10089, EC 4.3.3.6). Catalysed by pyridoxal 5'-phosphate synthase pdxS subunit: pdxS (HUN07_11955); pyridoxal 5'-phosphate synthase pdxT subunit: pdxT (HUN07_11965).
7,8-Dihydroneopterin 3'-triphosphate => 7,8-Dihydroneopterin. 7,8-Dihydroneopterin 3'-triphosphate + 3 H2O <=> 7,8-Dihydroneopterin + 3 Orthophosphate (R04620, EC 3.1.3.1). Catalysed by alkaline phosphatase D: HUN07_10980.
Chorismate => 4-Amino-4-deoxychorismate. Chorismate + L-Glutamine <=> 4-Amino-4-deoxychorismate + L-Glutamate (R01716, EC 2.6.1.85). Catalysed by para-aminobenzoate synthetase: pabB (HUN07_13645).
4-Amino-4-deoxychorismate => 4-Aminobenzoate. 4-Amino-4-deoxychorismate <=> 4-Aminobenzoate + Pyruvate (R05553, EC 4.1.3.38). Catalysed by 4-amino-4-deoxychorismate lyase: HUN07_05220.
GTP => 7,8-Dihydroneopterin 3'-triphosphate. GTP + H2O <=> 7,8-Dihydroneopterin 3'-triphosphate + Formate (R00424, EC 3.5.4.16). Catalysed by GTP cyclohydrolase IA: folE (HUN07_03495).
Enzyme N6-(dihydrolipoyl)lysine <=> Enzyme N6-(lipoyl)lysine. Enzyme N6-(dihydrolipoyl)lysine + NAD+ <=> Enzyme N6-(lipoyl)lysine + NADH + H+ (R07618, EC 1.8.1.4). Catalysed by dihydrolipoyl dehydrogenase: lpdA (HUN07_21965).
Cob(I)alamin => Cobamide coenzyme. ATP + Cob(I)alamin <=> Triphosphate + Cobamide coenzyme (R01492, EC 2.5.1.17). Catalysed by cob(I)alamin adenosyltransferase: cobO.
Reduced FMN => Dimethylbenzimidazole. Reduced FMN + Oxygen <=> Dimethylbenzimidazole + D-Erythrose 4-phosphate + H2O (R09083, EC 1.13.11.79). Catalysed by 5,6-dimethylbenzimidazole synthase: bluB (HUN07_18550).

Other genes on the map:
folK (HUN07_03510): 2-amino-4-hydroxy-6-hydroxymethyldihydropteridine diphosphokinase [K00950; EC 2.7.6.3]

Name of this pathway: Biosynthesis of cofactors - Rhodococcus sp. W8901
KEGG pathway rhwq01240
Class: Pathway map

Modules complete in this genome:
Adenine ribonucleotide biosynthesis, IMP => ADP,ATP (M00049)
Coenzyme A biosynthesis, pantothenate => CoA (M00120)
Cobalamin biosynthesis, cobyrinate a,c-diamide => cobalamin (M00122)
Biotin biosynthesis, pimeloyl-ACP/CoA => biotin (M00123)
Lipoic acid biosynthesis, plants and bacteria, octanoyl-ACP => dihydrolipoyl-E2/H (M00881)
Pyridoxal phosphate biosynthesis, R5P + glyceraldehyde-3P + glutamine => pyridoxal-P (M00916)
